L-tyrosine degradation I in an organism or community that the file does not name
Subsystem of Generated from BioCyc Pathway/Genome Database (SystemsBioinformatics/pub-data), a genome-scale metabolic model of an organism or community that the file does not name. It holds 4 reactions and 2 genes.

1. 4-HYDROXYPHENYLPYRUVATE-DIOXYGENASE-RXN (_4-HYDROXYPHENYLPYRUVATE-DIOXYGENASE-RXN), EC 1.13.11.27
   4-hydroxyphenylpyruvate + oxygen => homogentisate + CO2  (CCO-CYTOSOL)
   Note: BIOCYC: 4-HYDROXYPHENYLPYRUVATE-DIOXYGENASE-RXN

2. Homogentisate:oxygen 1,2-oxidoreductase (decyclizing) (HOMOGENTISATE-12-DIOXYGENASE-RXN), EC 1.13.11.5
   homogentisate + oxygen => 4-maleyl-acetoacetate + H+  (CCO-CYTOSOL)
   Genes: BP3134
   Note: BIOCYC: HOMOGENTISATE-12-DIOXYGENASE-RXN

3. 4-Maleylacetoacetate cis-trans-isomerase (MALEYLACETOACETATE-ISOMERASE-RXN), EC 5.2.1.2
   4-maleyl-acetoacetate => 4-fumaryl-acetoacetate  (CCO-CYTOSOL)
   Note: BIOCYC: MALEYLACETOACETATE-ISOMERASE-RXN

4. 4-Fumarylacetoacetate fumarylhydrola (FUMARYLACETOACETASE-RXN), EC 3.7.1.2
   4-fumaryl-acetoacetate + H2O => acetoacetate + fumarate + H+  (CCO-CYTOSOL)
   Genes: BP3135
   Note: BIOCYC: FUMARYLACETOACETASE-RXN

Genes: BP3135, BP3134